D-Glutamine and D-glutamate metabolism in an organism or community that the file does not name
Subsystem of Bacillus_SEED_model (Waschina/gapseqEval), a genome-scale metabolic model of an organism or community that the file does not name. It holds 4 reactions and 4 genes.
The model file names no subsystems; reactions are grouped by the subsystem or pathway that their identifiers have in BiGG, VMH, KEGG or MetaCyc, so a group may be only a fragment of its pathway.

1. glutamate racemase, EC 5.1.1.3
   L-Glutamate ⇌ D-Glutamate  (cytosol_0)
   Genes: (6666666.524380.peg.3052 or 6666666.524380.peg.2880) or 6666666.524380.peg.3447

2. D glutamate hydro lyase cyclizing 5 oxo D proline forming, EC 4.2.1.48
   D-Glutamate ⇌ H2O + 5-Oxo-D-proline  (cytosol_0)
   Genes: 6666666.524380.peg.2999

3. UDP-N-acetylmuramoyl-L-alanine:D-glutamate ligase(ADP-forming), EC 6.3.2.9
   D-Glutamate + UDP-N-acetylmuramoyl-L-alanine + ATP → Phosphate + UDP-N-acetylmuramoyl-L-alanyl-D-glutamate + H+ + ADP  (cytosol_0)
   Genes: unknown gene

4. UDP-N-acetylmuramate:L-alanine ligase (ADP-forming), EC 6.3.2.8
   ATP + UDP-MurNAc + L-Alanine → UDP-N-acetylmuramoyl-L-alanine + ADP + H+ + Phosphate  (cytosol_0)
   Genes: unknown gene